Cardiolipin Biosynthesis CL(i-12:0/i-12:0/a-15:0/i-21:0) (SMP0051113, PW052021)

Organism: Homo sapiens
Category: Disease

Description:
Cardiolipin (CL) is an important component of the inner mitochondrial membrane where it constitutes about 20% of the total lipid composition. It is essential for the optimal function of numerous enzymes that are involved in mitochondrial energy metabolism. (Wikipedia) Cardiolipin biosynthesis occurs mainly in the mitochondria, but there also exists an alternative synthesis route for CDP-diacylglycerol that takes place in the endoplasmic reticulum. This second route may supplement this pathway. All membrane-localized enzymes are coloured dark green in the image. First, dihydroxyacetone phosphate (or glycerone phosphate) from glycolysis is used by the cytosolic enzyme glycerol-3-phosphate dehydrogenase [NAD(+)] to synthesize sn-glycerol 3-phosphate. Second, the mitochondrial outer membrane enzyme glycerol-3-phosphate acyltransferase esterifies an acyl-group to the sn-1 position of sn-glycerol 3-phosphate to form 1-acyl-sn-glycerol 3-phosphate (lysophosphatidic acid or LPA). Third, the enzyme 1-acyl-sn-glycerol-3-phosphate acyltransferase converts LPA into phosphatidic acid (PA or 1,2-diacyl-sn-glycerol 3-phosphate) by esterifying an acyl-group to the sn-2 position of the glycerol backbone. PA is then transferred to the inner mitochondrial membrane to continue cardiolipin synthesis. Fourth, magnesium-dependent phosphatidate cytidylyltransferase catalyzes the conversion of PA into CDP-diacylglycerol. Fifth, CDP-diacylglycerol--glycerol-3-phosphate 3-phosphatidyltransferase synthesizes phosphatidylglycerophosphate (PGP). Sixth, phosphatidylglycerophosphatase and protein-tyrosine phosphatase dephosphorylates PGP to form phosphatidylglycerol (PG). Last, cardiolipin synthase catalyzes the synthesis of cardiolipin by transferring a phosphatidyl group from a second CDP-diacylglycerol to PG. It requires a divalent metal cation cofactor. Newly synthesized cardiolipins undergo remodeling, a process carried out by the enzyme tafazzin. A mutated tafazzin gene disrupts this post-synthetic remodeling and causes Barth syndrome (BTHS), an X-linked human disease (PMID: 16973164). BTHS patients seem to lack acyl specificity and consequently, many potential cardiolipin species can exist (PMID: 16226238).

Reactions:
1. NADH + Dihydroxyacetone phosphate + Hydrogen Ion => NAD + Glycerol 3-phosphate; catalysed by Glycerol-3-phosphate dehydrogenase [NAD(+)], cytoplasmic (GPD1)
2. Isododecanoyl-CoA + Glycerol 3-phosphate => Coenzyme A + LPA(i-12:0/0:0); catalysed by Glycerol-3-phosphate acyltransferase 1, mitochondrial (GPAM)
3. LPA(i-12:0/0:0) + Isododecanoyl-CoA => Coenzyme A + PA(i-12:0/i-12:0); catalysed by 1-acyl-sn-glycerol-3-phosphate acyltransferase epsilon (AGPAT5)
4. PA(i-12:0/i-12:0) + Cytidine triphosphate => Pyrophosphate + CDP-DG(i-12:0/i-12:0); catalysed by Phosphatidate cytidylyltransferase 2 (CDS2); EC 2.7.7.41
5. CDP-DG(i-12:0/i-12:0) + Glycerol 3-phosphate => Cytidine monophosphate + PGP(i-12:0/i-12:0); catalysed by CDP-diacylglycerol--glycerol-3-phosphate 3-phosphatidyltransferase, mitochondrial (PGS1); EC 2.7.8.5
6. Water + PGP(i-12:0/i-12:0) => PG(i-12:0/i-12:0) + Phosphate; catalysed by Phosphatidylglycerophosphatase and protein-tyrosine phosphatase 1 (PTPMT1)
7. PG(i-12:0/i-12:0) + CDP-DG(a-15:0/i-21:0) => Cytidine monophosphate + CL(i-12:0/i-12:0/a-15:0/i-21:0); catalysed by Cardiolipin synthase (CRLS1)

Linked pathways:
Glycolysis via Dihydroxyacetone phosphate

Proteins:
Phosphatidate cytidylyltransferase 2 (CDS2, O95674); Cardiolipin synthase (CRLS1, Q9UJA2); CDP-diacylglycerol--glycerol-3-phosphate 3-phosphatidyltransferase, mitochondrial (PGS1, Q32NB8); Glycerol-3-phosphate acyltransferase 1, mitochondrial (GPAM, Q9HCL2); Glycerol-3-phosphate dehydrogenase [NAD(+)], cytoplasmic (GPD1, P21695); Phosphatidylglycerophosphatase and protein-tyrosine phosphatase 1 (PTPMT1, Q8WUK0); 1-acyl-sn-glycerol-3-phosphate acyltransferase epsilon (AGPAT5, Q9NUQ2)

Metabolites:
CDP-DG(a-15:0/i-21:0); CDP-DG(i-12:0/i-12:0); CL(i-12:0/i-12:0/a-15:0/i-21:0); Coenzyme A; Cytidine monophosphate; Cytidine triphosphate; Dihydroxyacetone phosphate; Glycerol 3-phosphate; Hydrogen Ion; Isododecanoyl-CoA; LPA(i-12:0/0:0); NAD; NADH; PA(i-12:0/i-12:0); PG(i-12:0/i-12:0); PGP(i-12:0/i-12:0); Phosphate; Pyrophosphate; Water

References:
PMID 16678169, PMID 21173190, PMID 22409430, PMID 18238778, PMID 16460752, PMID 24549054, PMID 7772607, PMID 14702039, PMID 17974005